One subsystem of Lactobacillus plantarum strain RI-189 (Tjmoutinho/Lactobacillus), a genome-scale metabolic model of Lactiplantibacillus plantarum: 3 reactions and 6 genes.
The model file names no subsystems; reactions are grouped by the subsystem or pathway that their identifiers have in BiGG, VMH, KEGG or MetaCyc, so a group may be only a fragment of its pathway.

reaction | equation | compartment | EC | gene rule | PMID
ATP:acetate phosphotransferase | ATP + Acetate ⇌ ADP + Acetylphosphate | cytosol | 2.7.2.1, 2.7.2.15 | 1590_._362_._peg_._1223 or 1590_._362_._peg_._236 or 1590_._362_._peg_._320 | -
acetyl-CoA:phosphate acetyltransferase | Phosphate + Acetyl-CoA ⇌ CoA + Acetylphosphate | cytosol | 2.3.1.8 | 1590_._362_._peg_._437 | -
L-arginine:taurine amidinotransferase | L-Arginine + Taurine ⇌ Ornithine + Taurocyamine | cytosol | 2.1.4.1 | 1590_._362_._peg_._1318 or 1590_._362_._peg_._667 | -

Genes: 1590_._362_._peg_._1223, 1590_._362_._peg_._236, 1590_._362_._peg_._320, 1590_._362_._peg_._1318, 1590_._362_._peg_._667, 1590_._362_._peg_._437

Subsystem: Taurine and hypotaurine metabolism